Bacteroides sp. D1 (cgj-tang/MAMBO_MCMC_run): NAD Metabolism
Organism: Bacteroides sp. D1
5 reactions and 7 genes.
The model file names no subsystems; reactions are grouped by the subsystem or pathway that their identifiers have in BiGG, VMH, KEGG or MetaCyc, so a group may be only a fragment of its pathway.

1. L-aspartate oxidase, EC 1.4.3.16
   L-aspartate(1-) + FMN → Reduced FMN + H+ + Iminoaspartate  (cytosol)
   Genes: 556258.5.peg.290 [g134]

2. NAD synthase (glutamine-hydrolysing), EC 6.3.5.1
   ATP + Deamino-NAD+ + L-glutamine + H2O → AMP + L-glutamate(1-) + H+ + NAD+ + Diphosphate  (cytosol)
   Genes: 0000000.0.peg.1294 [g520]

3. Nicotinate D-ribonucleotide phosphohydrolase, EC 3.1.3.5
   H2O + Nicotinate D-ribonucleotide → Nicotinate D-ribonucleoside + phosphate  (cytosol)
   Genes: 0000000.0.peg.1589 [g2] or (0000000.0.peg.3518 [g535] and 0000000.0.peg.3519 [g536])

4. nucleotide phosphatase, EC 2.4.2.1
   H+ + Nicotinate + alpha-D-Ribose 1-phosphate ⇌ Nicotinate D-ribonucleoside + phosphate  (cytosol)
   Genes: 0000000.0.peg.3476 [g250] or 0000000.0.peg.3843 [g251]

5. purine-nucleoside phosphorylase, EC 3.4.2.1
   phosphate + N-Ribosylnicotinamide ⇌ H+ + Nicotinamide + alpha-D-Ribose 1-phosphate  (cytosol)
   Genes: 0000000.0.peg.3476 [g250] or 0000000.0.peg.3843 [g251]

Genes: 556258.5.peg.290, 0000000.0.peg.1294, 0000000.0.peg.3476, 0000000.0.peg.3843, 0000000.0.peg.1589, 0000000.0.peg.3518, 0000000.0.peg.3519